AGORA2 Ruminococcus bicirculans ERR1022408: Transport, extracellular
Organism: Ruminococcus bicirculans ERR1022408
112 reactions and 52 genes.

1. 4-aminobenzoic acid transport via proton symport (4ABZt2)
   4-Aminobenzoate [extracellular space] + H+ [extracellular space] => 4-Aminobenzoate [cytosol] + H+ [cytosol]

2. Acetaldehyde Reversible Transport (ACALDt)
   Acetaldehyde [extracellular space] <=> Acetaldehyde [cytosol]

3. N-Acetyl-D-glucosamine transport via PEP:Pyr PTS (ACGApts), EC 2.7.1.69
   N-acetyl-D-glucosamine [extracellular space] + Phosphoenolpyruvate [cytosol] => N-acetyl-D-glucosamine 6-phosphate(2-) [cytosol] + Pyruvate [cytosol]
   Genes: (ERR1022408.contigs.RAST.CDS.1735 or ERR1022408.contigs.RAST.CDS.1630) and (ERR1022408.contigs.RAST.CDS.1771 or ERR1022408.contigs.RAST.CDS.1631) and unknown genes

4. Transport of Pyruvate Reversible via Proton Symport (PYRt2r)
   H+ [extracellular space] + Pyruvate [extracellular space] <=> H+ [cytosol] + Pyruvate [cytosol]

5. acetate transporter (ACtr)
   Acetate [extracellular space] <=> Acetate [cytosol]

6. Adenosylcobalamin transport via ABC system (ADOCBLabc)
   Adenosylcobalamin [extracellular space] + ATP [cytosol] + H2O [cytosol] => Adenosylcobalamin [cytosol] + ADP [cytosol] + H+ [cytosol] + phosphate [cytosol]

7. L-alanyl-L-aspartate transport via ABC system (ALAASPabc)
   L-alanyl-L-aspartate [extracellular space] + ATP [cytosol] + H2O [cytosol] => ADP [cytosol] + L-alanyl-L-aspartate [cytosol] + H+ [cytosol] + phosphate [cytosol]
   Genes: (ERR1022408.contigs.RAST.CDS.2401 or ERR1022408.contigs.RAST.CDS.2764 or ERR1022408.contigs.RAST.CDS.1528) or (ERR1022408.contigs.RAST.CDS.1529 or ERR1022408.contigs.RAST.CDS.2763) or (ERR1022408.contigs.RAST.CDS.2765 or ERR1022408.contigs.RAST.CDS.134 or ERR1022408.contigs.RAST.CDS.1527)

8. L-alanyl-L-glutamine transport via ABC system (ALAGLNabc)
   L-alanyl-L-glutamine [extracellular space] + ATP [cytosol] + H2O [cytosol] => ADP [cytosol] + L-alanyl-L-glutamine [cytosol] + H+ [cytosol] + phosphate [cytosol]
   Genes: (ERR1022408.contigs.RAST.CDS.2401 or ERR1022408.contigs.RAST.CDS.2764 or ERR1022408.contigs.RAST.CDS.1528) or (ERR1022408.contigs.RAST.CDS.1529 or ERR1022408.contigs.RAST.CDS.2763) or (ERR1022408.contigs.RAST.CDS.134 or ERR1022408.contigs.RAST.CDS.2765 or ERR1022408.contigs.RAST.CDS.1527)

9. L-alanyl-L-glutamate transport via ABC system (ALAGLUabc)
   L-alanyl-L-glutamate [extracellular space] + ATP [cytosol] + H2O [cytosol] => ADP [cytosol] + L-alanyl-L-glutamate [cytosol] + H+ [cytosol] + phosphate [cytosol]
   Genes: (ERR1022408.contigs.RAST.CDS.2401 or ERR1022408.contigs.RAST.CDS.2764 or ERR1022408.contigs.RAST.CDS.1528) or (ERR1022408.contigs.RAST.CDS.1529 or ERR1022408.contigs.RAST.CDS.2763) or (ERR1022408.contigs.RAST.CDS.134 or ERR1022408.contigs.RAST.CDS.2765 or ERR1022408.contigs.RAST.CDS.1527)

10. L-alanylglycine transport via ABC system (ALAGLYabc)
   L-alanylglycine [extracellular space] + ATP [cytosol] + H2O [cytosol] => ADP [cytosol] + L-alanylglycine [cytosol] + H+ [cytosol] + phosphate [cytosol]
   Genes: (ERR1022408.contigs.RAST.CDS.1528 or ERR1022408.contigs.RAST.CDS.2764 or ERR1022408.contigs.RAST.CDS.2401) or (ERR1022408.contigs.RAST.CDS.1529 or ERR1022408.contigs.RAST.CDS.2763) or (ERR1022408.contigs.RAST.CDS.2765 or ERR1022408.contigs.RAST.CDS.134 or ERR1022408.contigs.RAST.CDS.1527)

11. L-alanyl-L-histidine transport via ABC system (ALAHISabc)
   L-alanyl-L-histidine [extracellular space] + ATP [cytosol] + H2O [cytosol] => ADP [cytosol] + L-alanyl-L-histidine [cytosol] + H+ [cytosol] + phosphate [cytosol]
   Genes: (ERR1022408.contigs.RAST.CDS.2764 or ERR1022408.contigs.RAST.CDS.2401 or ERR1022408.contigs.RAST.CDS.1528) or (ERR1022408.contigs.RAST.CDS.2763 or ERR1022408.contigs.RAST.CDS.1529) or (ERR1022408.contigs.RAST.CDS.1527 or ERR1022408.contigs.RAST.CDS.134 or ERR1022408.contigs.RAST.CDS.2765)

12. L-alanyl-L-leucine transport via ABC system (ALALEUabc)
   L-alanyl-L-leucine [extracellular space] + ATP [cytosol] + H2O [cytosol] => ADP [cytosol] + L-alanyl-L-leucine [cytosol] + H+ [cytosol] + phosphate [cytosol]
   Genes: (ERR1022408.contigs.RAST.CDS.1528 or ERR1022408.contigs.RAST.CDS.2401 or ERR1022408.contigs.RAST.CDS.2764) or (ERR1022408.contigs.RAST.CDS.2763 or ERR1022408.contigs.RAST.CDS.1529) or (ERR1022408.contigs.RAST.CDS.134 or ERR1022408.contigs.RAST.CDS.2765 or ERR1022408.contigs.RAST.CDS.1527)

13. L-alanyl-L-threonine transport via ABC system (ALATHRabc)
   L-alanyl-L-threonine [extracellular space] + ATP [cytosol] + H2O [cytosol] => ADP [cytosol] + L-alanyl-L-threonine [cytosol] + H+ [cytosol] + phosphate [cytosol]
   Genes: (ERR1022408.contigs.RAST.CDS.2764 or ERR1022408.contigs.RAST.CDS.2401 or ERR1022408.contigs.RAST.CDS.1528) or (ERR1022408.contigs.RAST.CDS.2763 or ERR1022408.contigs.RAST.CDS.1529) or (ERR1022408.contigs.RAST.CDS.2765 or ERR1022408.contigs.RAST.CDS.134 or ERR1022408.contigs.RAST.CDS.1527)

14. L-Alanine Reversible Transport via Proton Symport (ALAt2r)
   L-alanine [extracellular space] + H+ [extracellular space] <=> L-alanine [cytosol] + H+ [cytosol]

15. arbutin transport via PEP:Pyr PTS (ARBTpts)
   Arbutin [extracellular space] + Phosphoenolpyruvate [cytosol] => Arbutin 6-phosphate [cytosol] + Pyruvate [cytosol]
   Genes: (ERR1022408.contigs.RAST.CDS.1735 or ERR1022408.contigs.RAST.CDS.1630) and unknown genes and (ERR1022408.contigs.RAST.CDS.1631 or ERR1022408.contigs.RAST.CDS.1771)

16. L-arabinose transport via ABC system (ARBabc), EC 3.6.3.17
   L-arabinose [extracellular space] + ATP [cytosol] + H2O [cytosol] => ADP [cytosol] + L-arabinose [cytosol] + H+ [cytosol] + phosphate [cytosol]
   Genes: ERR1022408.contigs.RAST.CDS.2682

17. L-asparagine reversible transport via proton symport (ASNt2r)
   L-asparagine [extracellular space] + H+ [extracellular space] <=> L-asparagine [cytosol] + H+ [cytosol]

18. Biotin transport via ABC system (BTNabc)
   ATP [cytosol] + Biotin [extracellular space] + H2O [cytosol] => ADP [cytosol] + Biotin [cytosol] + H+ [cytosol] + phosphate [cytosol]
   Genes: ERR1022408.contigs.RAST.CDS.1556

19. Calcium transport via proton antiport, irreversible (CAt4i)
   calcium(2+) [extracellular space] + H+ [cytosol] => calcium(2+) [cytosol] + H+ [extracellular space]

20. cadmium transport out via ABC system (CD2abc1), EC 3.6.3.3, 3.6.3.46
   ATP [cytosol] + Cadmium [cytosol] + H2O [cytosol] => ADP [cytosol] + Cadmium [extracellular space] + H+ [cytosol] + phosphate [cytosol]
   Genes: ERR1022408.contigs.RAST.CDS.1344 or ERR1022408.contigs.RAST.CDS.489 or ERR1022408.contigs.RAST.CDS.2231 or ERR1022408.contigs.RAST.CDS.1348

21. L-cysteinylglycine transport via ABC system (CGLYabc)
   ATP [cytosol] + L-cysteinylglycine [extracellular space] + H2O [cytosol] => ADP [cytosol] + L-cysteinylglycine [cytosol] + H+ [cytosol] + phosphate [cytosol]
   Genes: (ERR1022408.contigs.RAST.CDS.2764 or ERR1022408.contigs.RAST.CDS.2401 or ERR1022408.contigs.RAST.CDS.1528) or (ERR1022408.contigs.RAST.CDS.1529 or ERR1022408.contigs.RAST.CDS.2763) or (ERR1022408.contigs.RAST.CDS.134 or ERR1022408.contigs.RAST.CDS.2765 or ERR1022408.contigs.RAST.CDS.1527)

22. Cholesterol uptake (extracellular) (CHSTEROLup)
   cholesterol [extracellular space] => cholesterol [cytosol]

23. CO2 Transporter via Diffusion (CO2t)
   CO2 [extracellular space] <=> CO2 [cytosol]

24. cobalt transport in/out via permease (no H+) (COBALTt5)
   Co2+ [cytosol] <=> Co2+ [extracellular space]
   Genes: ERR1022408.contigs.RAST.CDS.1638

25. chromate transport out via proton antiport (CRO4t3)
   chromate [cytosol] + H+ [extracellular space] <=> chromate [extracellular space] + H+ [cytosol]
   Genes: ERR1022408.contigs.RAST.CDS.2446 or ERR1022408.contigs.RAST.CDS.2447

26. M-diaminopimelic acid ABC transport (DAPabc)
   meso-2,6-Diaminoheptanedioate [extracellular space] + ATP [cytosol] + H2O [cytosol] => meso-2,6-Diaminoheptanedioate [cytosol] + ADP [cytosol] + H+ [cytosol] + phosphate [cytosol]

27. D-Lactate Transport via Proton Symport (D_LACt2)
   H+ [extracellular space] + D-lactate [extracellular space] <=> H+ [cytosol] + D-lactate [cytosol]

28. ethanol reversible transport via proton symport (ETOHt2r)
   Ethanol [extracellular space] + H+ [extracellular space] <=> Ethanol [cytosol] + H+ [cytosol]

29. iron (II) transport via ABC system (FE2abc)
   ATP [cytosol] + Fe2+ [extracellular space] + H2O [cytosol] => ADP [cytosol] + Fe2+ [cytosol] + H+ [cytosol] + phosphate [cytosol]
   Genes: ERR1022408.contigs.RAST.CDS.864 or ERR1022408.contigs.RAST.CDS.571

30. iron (III) transport via ABC system (FE3abc), EC 3.6.3.30
   ATP [cytosol] + Fe3+ [extracellular space] + H2O [cytosol] => ADP [cytosol] + Fe3+ [cytosol] + H+ [cytosol] + phosphate [cytosol]

31. Folate Transport via Proton Symport (FOLt)
   Folate [extracellular space] + H+ [extracellular space] <=> Folate [cytosol] + H+ [cytosol]

32. formate transport in via proton symport (FORt2r)
   Formate [extracellular space] + H+ [extracellular space] <=> Formate [cytosol] + H+ [cytosol]
   Genes: ERR1022408.contigs.RAST.CDS.318

33. D-fructose transport via PEP:Pyr PTS (FRUpts)
   D-Fructose [extracellular space] + Phosphoenolpyruvate [cytosol] => D-Fructose 1-phosphate [cytosol] + Pyruvate [cytosol]
   Genes: unknown gene and (ERR1022408.contigs.RAST.CDS.1771 or ERR1022408.contigs.RAST.CDS.1631) and (ERR1022408.contigs.RAST.CDS.1735 or ERR1022408.contigs.RAST.CDS.1630) and unknown genes

34. L-fucose transport via proton symport (2 per proton) (FUCt2_1)
   2 L-fucose [extracellular space] + H+ [extracellular space] <=> 2 L-fucose [cytosol] + H+ [cytosol]

35. fumarate reversible transport via symport (FUMt2r)
   Fumarate [extracellular space] + H+ [extracellular space] <=> Fumarate [cytosol] + H+ [cytosol]

36. Galactitol transport via PEP:Pyr PTS (GALTpts)
   galactitol [extracellular space] + Phosphoenolpyruvate [cytosol] => Galactitol 1-phosphate [cytosol] + Pyruvate [cytosol]
   Genes: unknown gene and (ERR1022408.contigs.RAST.CDS.1735 or ERR1022408.contigs.RAST.CDS.1630) and (ERR1022408.contigs.RAST.CDS.1631 or ERR1022408.contigs.RAST.CDS.1771) and unknown genes

37. D-galactose transport via ABC system (GALabc), EC 3.6.3.17
   ATP [cytosol] + D-Galactose [extracellular space] + H2O [cytosol] => ADP [cytosol] + D-Galactose [cytosol] + H+ [cytosol] + phosphate [cytosol]

38. D-glucosamine transport via PEP:Pyr PTS (GAMpts)
   D-Glucosamine [extracellular space] + Phosphoenolpyruvate [cytosol] => D-Glucosamine 6-phosphate [cytosol] + Pyruvate [cytosol]
   Genes: (ERR1022408.contigs.RAST.CDS.1735 or ERR1022408.contigs.RAST.CDS.1630) and (ERR1022408.contigs.RAST.CDS.1771 or ERR1022408.contigs.RAST.CDS.1631)

39. D-glucose transport via ABC system (GLCabc), EC 3.6.3.17
   ATP [cytosol] + D-glucose [extracellular space] + H2O [cytosol] => ADP [cytosol] + D-glucose [cytosol] + H+ [cytosol] + phosphate [cytosol]
   Genes: ERR1022408.contigs.RAST.CDS.2682

40. D-glucose transport via PEP:Pyr PTS (GLCpts)
   D-glucose [extracellular space] + Phosphoenolpyruvate [cytosol] => D-Glucose 6-phosphate [cytosol] + Pyruvate [cytosol]
   Genes: (ERR1022408.contigs.RAST.CDS.1632 and ERR1022408.contigs.RAST.CDS.1632 and ERR1022408.contigs.RAST.CDS.1632) or (ERR1022408.contigs.RAST.CDS.1632 and (ERR1022408.contigs.RAST.CDS.1630 or ERR1022408.contigs.RAST.CDS.1735) and (ERR1022408.contigs.RAST.CDS.1631 or ERR1022408.contigs.RAST.CDS.1771) and ERR1022408.contigs.RAST.CDS.1632 and ERR1022408.contigs.RAST.CDS.1632)

41. L-glutamate transport via proton symport, reversible (GLUt2r)
   L-glutamate [extracellular space] + H+ [extracellular space] <=> L-glutamate [cytosol] + H+ [cytosol]

42. Na+/glutamate symport (reversible) (GLUt4r)
   L-glutamate [extracellular space] + Sodium [extracellular space] <=> L-glutamate [cytosol] + Sodium [cytosol]
   Genes: ERR1022408.contigs.RAST.CDS.2504

43. Glycyl-L-asparagine transport via ABC system (GLYASNabc)
   ATP [cytosol] + Glycyl-L-asparagine [extracellular space] + H2O [cytosol] => ADP [cytosol] + Glycyl-L-asparagine [cytosol] + H+ [cytosol] + phosphate [cytosol]
   Genes: (ERR1022408.contigs.RAST.CDS.2401 or ERR1022408.contigs.RAST.CDS.2764 or ERR1022408.contigs.RAST.CDS.1528) or (ERR1022408.contigs.RAST.CDS.1529 or ERR1022408.contigs.RAST.CDS.2763) or (ERR1022408.contigs.RAST.CDS.2765 or ERR1022408.contigs.RAST.CDS.134 or ERR1022408.contigs.RAST.CDS.1527)

44. Glycyl-L-aspartate transport via ABC system (GLYASPabc)
   ATP [cytosol] + Glycyl-L-aspartate [extracellular space] + H2O [cytosol] => ADP [cytosol] + Glycyl-L-aspartate [cytosol] + H+ [cytosol] + phosphate [cytosol]
   Genes: (ERR1022408.contigs.RAST.CDS.1528 or ERR1022408.contigs.RAST.CDS.2401 or ERR1022408.contigs.RAST.CDS.2764) or (ERR1022408.contigs.RAST.CDS.2763 or ERR1022408.contigs.RAST.CDS.1529) or (ERR1022408.contigs.RAST.CDS.134 or ERR1022408.contigs.RAST.CDS.2765 or ERR1022408.contigs.RAST.CDS.1527)

45. Gly-Cys ABC transporter (GLYCYSabc)
   ATP [cytosol] + Gly-Cys [extracellular space] + H2O [cytosol] => ADP [cytosol] + Gly-Cys [cytosol] + H+ [cytosol] + phosphate [cytosol]
   Genes: (ERR1022408.contigs.RAST.CDS.2764 or ERR1022408.contigs.RAST.CDS.2401 or ERR1022408.contigs.RAST.CDS.1528) or (ERR1022408.contigs.RAST.CDS.2763 or ERR1022408.contigs.RAST.CDS.1529) or (ERR1022408.contigs.RAST.CDS.1527 or ERR1022408.contigs.RAST.CDS.134 or ERR1022408.contigs.RAST.CDS.2765)

46. Glycerol Transport via Channel (GLYCt)
   Glycerol [cytosol] <=> Glycerol [extracellular space]

47. Glycyl-L-glutamine transport via ABC system (GLYGLNabc)
   ATP [cytosol] + Glycyl-L-glutamine [extracellular space] + H2O [cytosol] => ADP [cytosol] + Glycyl-L-glutamine [cytosol] + H+ [cytosol] + phosphate [cytosol]
   Genes: (ERR1022408.contigs.RAST.CDS.1528 or ERR1022408.contigs.RAST.CDS.2401 or ERR1022408.contigs.RAST.CDS.2764) or (ERR1022408.contigs.RAST.CDS.2763 or ERR1022408.contigs.RAST.CDS.1529) or (ERR1022408.contigs.RAST.CDS.2765 or ERR1022408.contigs.RAST.CDS.134 or ERR1022408.contigs.RAST.CDS.1527)

48. Glycyl-L-glutamate transport via ABC system (GLYGLUabc)
   ATP [cytosol] + Glycyl-L-glutamate [extracellular space] + H2O [cytosol] => ADP [cytosol] + Glycyl-L-glutamate [cytosol] + H+ [cytosol] + phosphate [cytosol]
   Genes: (ERR1022408.contigs.RAST.CDS.2764 or ERR1022408.contigs.RAST.CDS.2401 or ERR1022408.contigs.RAST.CDS.1528) or (ERR1022408.contigs.RAST.CDS.1529 or ERR1022408.contigs.RAST.CDS.2763) or (ERR1022408.contigs.RAST.CDS.134 or ERR1022408.contigs.RAST.CDS.2765 or ERR1022408.contigs.RAST.CDS.1527)

49. Transport of Glycylleucine by the Apical Pept1 Amino Acid Transporters (GLYLEUPEPT1tc)
   Glycylleucine [extracellular space] + H+ [extracellular space] => Glycylleucine [cytosol] + H+ [cytosol]
   Genes: (ERR1022408.contigs.RAST.CDS.2401 or ERR1022408.contigs.RAST.CDS.2764 or ERR1022408.contigs.RAST.CDS.1528) or (ERR1022408.contigs.RAST.CDS.2763 or ERR1022408.contigs.RAST.CDS.1529) or (ERR1022408.contigs.RAST.CDS.1527 or ERR1022408.contigs.RAST.CDS.134 or ERR1022408.contigs.RAST.CDS.2765)

50. Glycyl-L-methionine transport via ABC system (GLYMETabc)
   ATP [cytosol] + Glycyl-L-methionine [extracellular space] + H2O [cytosol] => ADP [cytosol] + Glycyl-L-methionine [cytosol] + H+ [cytosol] + phosphate [cytosol]
   Genes: (ERR1022408.contigs.RAST.CDS.2764 or ERR1022408.contigs.RAST.CDS.2401 or ERR1022408.contigs.RAST.CDS.1528) or (ERR1022408.contigs.RAST.CDS.1529 or ERR1022408.contigs.RAST.CDS.2763) or (ERR1022408.contigs.RAST.CDS.134 or ERR1022408.contigs.RAST.CDS.2765 or ERR1022408.contigs.RAST.CDS.1527)

51. Glycyl-L-phenylalanine transport via ABC system (GLYPHEabc)
   ATP [cytosol] + Glycylphenylalanine [extracellular space] + H2O [cytosol] => ADP [cytosol] + Glycylphenylalanine [cytosol] + H+ [cytosol] + phosphate [cytosol]
   Genes: (ERR1022408.contigs.RAST.CDS.2764 or ERR1022408.contigs.RAST.CDS.2401 or ERR1022408.contigs.RAST.CDS.1528) or (ERR1022408.contigs.RAST.CDS.2763 or ERR1022408.contigs.RAST.CDS.1529) or (ERR1022408.contigs.RAST.CDS.1527 or ERR1022408.contigs.RAST.CDS.134 or ERR1022408.contigs.RAST.CDS.2765)

52. Glycyl-L-proline transport via ABC system (GLYPROabc)
   ATP [cytosol] + Glycylproline [extracellular space] + H2O [cytosol] => ADP [cytosol] + Glycylproline [cytosol] + H+ [cytosol] + phosphate [cytosol]
   Genes: (ERR1022408.contigs.RAST.CDS.2401 or ERR1022408.contigs.RAST.CDS.2764 or ERR1022408.contigs.RAST.CDS.1528) or (ERR1022408.contigs.RAST.CDS.2763 or ERR1022408.contigs.RAST.CDS.1529) or (ERR1022408.contigs.RAST.CDS.134 or ERR1022408.contigs.RAST.CDS.2765 or ERR1022408.contigs.RAST.CDS.1527)

53. Glycyl-L-tyrosine transport via ABC system (GLYTYRabc)
   ATP [cytosol] + Glycyl-L-tyrosine [extracellular space] + H2O [cytosol] => ADP [cytosol] + Glycyl-L-tyrosine [cytosol] + H+ [cytosol] + phosphate [cytosol]
   Genes: (ERR1022408.contigs.RAST.CDS.1528 or ERR1022408.contigs.RAST.CDS.2764 or ERR1022408.contigs.RAST.CDS.2401) or (ERR1022408.contigs.RAST.CDS.2763 or ERR1022408.contigs.RAST.CDS.1529) or (ERR1022408.contigs.RAST.CDS.134 or ERR1022408.contigs.RAST.CDS.2765 or ERR1022408.contigs.RAST.CDS.1527)

54. H2O Transport via Diffusion (H2Ot)
   H2O [extracellular space] <=> H2O [cytosol]

55. h2s transport (diffusion) (H2St)
   Hydrogen sulfide [extracellular space] <=> Hydrogen sulfide [cytosol]

56. Heme transport via ABC system (HEMEti), EC 3.6.3.41
   ATP [cytosol] + H2O [cytosol] + Protoheme [extracellular space] => ADP [cytosol] + H+ [cytosol] + Protoheme [cytosol] + phosphate [cytosol]

57. Mercury (Hg+2) ABC transporter (HG2abc)
   ATP [cytosol] + H2O [cytosol] + Hg2+ [cytosol] => ADP [cytosol] + H+ [cytosol] + Hg2+ [extracellular space] + phosphate [cytosol]
   Genes: ERR1022408.contigs.RAST.CDS.1348 or ERR1022408.contigs.RAST.CDS.2231 or ERR1022408.contigs.RAST.CDS.489 or ERR1022408.contigs.RAST.CDS.1344

58. Hypoxanthine Transport (HYXNt)
   Hypoxanthine [extracellular space] <=> Hypoxanthine [cytosol]
   Genes: ERR1022408.contigs.RAST.CDS.1000

59. L-isoleucine transport via ABC system (ILEabc)
   ATP [cytosol] + H2O [cytosol] + L-isoleucine [extracellular space] => ADP [cytosol] + H+ [cytosol] + L-isoleucine [cytosol] + phosphate [cytosol]
   Genes: ERR1022408.contigs.RAST.CDS.2206 or ERR1022408.contigs.RAST.CDS.2202 or ERR1022408.contigs.RAST.CDS.2204 or ERR1022408.contigs.RAST.CDS.2205 or ERR1022408.contigs.RAST.CDS.2203

60. lactose transport via ABC system (import) (LCTSabc)
   ATP [cytosol] + H2O [cytosol] + Lactose [extracellular space] => ADP [cytosol] + H+ [cytosol] + Lactose [cytosol] + phosphate [cytosol]
   Genes: unknown genes and ERR1022408.contigs.RAST.CDS.2313

61. L-leucine transport via ABC system (LEUabc)
   ATP [cytosol] + H2O [cytosol] + L-leucine [extracellular space] => ADP [cytosol] + H+ [cytosol] + L-leucine [cytosol] + phosphate [cytosol]
   Genes: ERR1022408.contigs.RAST.CDS.2206 or ERR1022408.contigs.RAST.CDS.2202 or ERR1022408.contigs.RAST.CDS.2204 or ERR1022408.contigs.RAST.CDS.2205 or ERR1022408.contigs.RAST.CDS.2203

62. L-leucine reversible transport via proton symport (LEUt2r)
   H+ [extracellular space] + L-leucine [extracellular space] <=> H+ [cytosol] + L-leucine [cytosol]

63. L-lactate reversible transport in via proton symport irreversible (L_LACt2)
   H+ [extracellular space] + L-lactate [extracellular space] => H+ [cytosol] + L-lactate [cytosol]

64. maltose transport via ABC system (MALTabc), EC 3.6.3.19
   ATP [cytosol] + H2O [cytosol] + Maltose [extracellular space] => ADP [cytosol] + H+ [cytosol] + Maltose [cytosol] + phosphate [cytosol]
   Genes: ERR1022408.contigs.RAST.CDS.2682 or (unknown gene and ERR1022408.contigs.RAST.CDS.2313 and unknown gene)

65. maltose transport via PEP:Pyr PTS (MALTpts)
   Maltose [extracellular space] + Phosphoenolpyruvate [cytosol] => Maltose 6-phosphate [cytosol] + Pyruvate [cytosol]
   Genes: (ERR1022408.contigs.RAST.CDS.1631 or ERR1022408.contigs.RAST.CDS.1771) and unknown genes and (ERR1022408.contigs.RAST.CDS.1735 or ERR1022408.contigs.RAST.CDS.1630)

66. mannose transport via ABC transporter (MANabc)
   ATP [cytosol] + H2O [cytosol] + D-Mannose [extracellular space] => ADP [cytosol] + H+ [cytosol] + D-Mannose [cytosol] + phosphate [cytosol]

67. D-mannose transport via PEP:Pyr PTS (MANpts)
   D-Mannose [extracellular space] + Phosphoenolpyruvate [cytosol] => D-Mannose 6-phosphate [cytosol] + Pyruvate [cytosol]
   Genes: (ERR1022408.contigs.RAST.CDS.1631 or ERR1022408.contigs.RAST.CDS.1771) and unknown genes and (ERR1022408.contigs.RAST.CDS.1630 or ERR1022408.contigs.RAST.CDS.1735)

68. L-methionyl-L-alanine transport via ABC system (METALAabc)
   ATP [cytosol] + H2O [cytosol] + L-methionyl-L-alanine [extracellular space] => ADP [cytosol] + H+ [cytosol] + L-methionyl-L-alanine [cytosol] + phosphate [cytosol]
   Genes: (ERR1022408.contigs.RAST.CDS.2401 or ERR1022408.contigs.RAST.CDS.2764 or ERR1022408.contigs.RAST.CDS.1528) or (ERR1022408.contigs.RAST.CDS.1529 or ERR1022408.contigs.RAST.CDS.2763) or (ERR1022408.contigs.RAST.CDS.134 or ERR1022408.contigs.RAST.CDS.2765 or ERR1022408.contigs.RAST.CDS.1527)

69. Menaquinone secretion (menaquinone 7) (MK7te)
   Menaquinone 7 [extracellular space] => Menaquinone 7 [cytosol]

70. Menaquinone Secretion/ Uptake (Menaquinone 8) (MK8t)
   Menaquinone 8 [cytosol] <=> Menaquinone 8 [extracellular space]

71. mannitol transport via PEP:Pyr PTS (MNLpts)
   D-Mannitol [extracellular space] + Phosphoenolpyruvate [cytosol] => D-Mannitol 1-phosphate [cytosol] + Pyruvate [cytosol]
   Genes: (ERR1022408.contigs.RAST.CDS.1631 or ERR1022408.contigs.RAST.CDS.1771) and unknown gene and (ERR1022408.contigs.RAST.CDS.1630 or ERR1022408.contigs.RAST.CDS.1735) and unknown genes

72. manganese transport in via proton symport (MNt2)
   H+ [extracellular space] + Mn2+ [extracellular space] => H+ [cytosol] + Mn2+ [cytosol]

73. Nicotinamide transport by proton symport reversible (NCAMt2r)
   H+ [cytosol] + Nicotinamide [cytosol] <=> H+ [extracellular space] + Nicotinamide [extracellular space]

74. Transport of Ammonium ion (NH4tb), EC 3.2.1.18
   Ammonium [extracellular space] <=> Ammonium [cytosol]

75. nitrate transport via ABC system (NO3abc)
   ATP [cytosol] + H2O [cytosol] + Nitrate [extracellular space] => ADP [cytosol] + H+ [cytosol] + Nitrate [cytosol] + phosphate [cytosol]

76. O2 transport in via diffusion (O2t5i)
   O2 [extracellular space] => O2 [cytosol]

77. Octadecanoate transport via proton symport (OCDCAt2)
   H+ [extracellular space] + octadecanoate (n-C18:0) [extracellular space] => H+ [cytosol] + octadecanoate (n-C18:0) [cytosol]

78. orntithine reversible transport in via proton symport (ORNt2r)
   H+ [extracellular space] + Ornithine [extracellular space] <=> H+ [cytosol] + Ornithine [cytosol]

79. Orotate Transporter (OROte)
   H+ [extracellular space] + Orotate [extracellular space] => H+ [cytosol] + Orotate [cytosol]

80. Lead (Pb+2) ABC transporter (PBt)
   ATP [cytosol] + H2O [cytosol] + Lead [cytosol] => ADP [cytosol] + H+ [cytosol] + Lead [extracellular space] + phosphate [cytosol]
   Genes: ERR1022408.contigs.RAST.CDS.2231 or ERR1022408.contigs.RAST.CDS.1348 or ERR1022408.contigs.RAST.CDS.489 or ERR1022408.contigs.RAST.CDS.1344

81. phosphate transport via ABC system (PIabc), EC 3.6.3.27
   ATP [cytosol] + H2O [cytosol] + phosphate [extracellular space] => ADP [cytosol] + H+ [cytosol] + 2 phosphate [cytosol]
   Genes: ERR1022408.contigs.RAST.CDS.833 and ERR1022408.contigs.RAST.CDS.832 and ERR1022408.contigs.RAST.CDS.831 and ERR1022408.contigs.RAST.CDS.834

82. PIt7ir
   3 Sodium [extracellular space] + phosphate [extracellular space] => 3 Sodium [cytosol] + phosphate [cytosol]
   Genes: ERR1022408.contigs.RAST.CDS.829 or ERR1022408.contigs.RAST.CDS.1342

83. Pantothenate transport via ECF transporter (PNTOabc)
   ATP [cytosol] + H2O [cytosol] + (R)-Pantothenate [extracellular space] => ADP [cytosol] + H+ [cytosol] + phosphate [cytosol] + (R)-Pantothenate [cytosol]

84. proline transporter (PROt4r)
   Sodium [extracellular space] + L-proline [extracellular space] <=> Sodium [cytosol] + L-proline [cytosol]
   Genes: ERR1022408.contigs.RAST.CDS.2860 or ERR1022408.contigs.RAST.CDS.1573

85. putrescine transport in via proton symport (PTRCt2)
   H+ [extracellular space] + Putrescine [extracellular space] => H+ [cytosol] + Putrescine [cytosol]

86. Pyridoxal transport via ECF transporter (PYDXabc)
   ATP [cytosol] + H2O [cytosol] + Pyridoxal [extracellular space] => ADP [cytosol] + H+ [cytosol] + phosphate [cytosol] + Pyridoxal [cytosol]

87. Ubiquinone-8 uptake via ABC transporter (Q8abc)
   ATP [cytosol] + H2O [cytosol] + Ubiquinone-8 [extracellular space] => ADP [cytosol] + H+ [cytosol] + phosphate [cytosol] + Ubiquinone-8 [cytosol]

88. riboflavin transport in via proton symport reversible (RIBFLVt2r)
   H+ [extracellular space] + Riboflavin [extracellular space] <=> H+ [cytosol] + Riboflavin [cytosol]
   Genes: ERR1022408.contigs.RAST.CDS.2449

89. salicin transport via PEP:Pyr PTS (SALCpts)
   Phosphoenolpyruvate [cytosol] + Salicin [extracellular space] => Pyruvate [cytosol] + Salicin 6-phosphate [cytosol]
   Genes: (ERR1022408.contigs.RAST.CDS.1735 or ERR1022408.contigs.RAST.CDS.1630) and unknown genes and (ERR1022408.contigs.RAST.CDS.1631 or ERR1022408.contigs.RAST.CDS.1771)

90. D sorbitol transport via PEPPyr PTS (SBTpts)
   Phosphoenolpyruvate [cytosol] + D-glucitol [extracellular space] => Pyruvate [cytosol] + D-Sorbitol 6-phosphate [cytosol]
   Genes: unknown gene and (ERR1022408.contigs.RAST.CDS.1735 or ERR1022408.contigs.RAST.CDS.1630) and unknown gene and (ERR1022408.contigs.RAST.CDS.1771 or ERR1022408.contigs.RAST.CDS.1631) and unknown gene

91. spermidine transport via ABC system (SPMDabc), EC 3.6.3.31
   ATP [cytosol] + H2O [cytosol] + Spermidine [extracellular space] => ADP [cytosol] + H+ [cytosol] + phosphate [cytosol] + Spermidine [cytosol]

92. Succinate transport via diffusion (SUCCt)
   Succinate [cytosol] <=> Succinate [extracellular space]

93. sucrose transport via PEP:Pyr PTS (SUCpts), EC 2.7.1.69
   Phosphoenolpyruvate [cytosol] + Sucrose [extracellular space] => Pyruvate [cytosol] + Sucrose 6-phosphate [cytosol]
   Genes: ERR1022408.contigs.RAST.CDS.747 and ERR1022408.contigs.RAST.CDS.747 and (ERR1022408.contigs.RAST.CDS.1735 or ERR1022408.contigs.RAST.CDS.1630) and (ERR1022408.contigs.RAST.CDS.1771 or ERR1022408.contigs.RAST.CDS.1631)

94. sulfate transport via ABC system (SULabc), EC 3.6.3.25
   ATP [cytosol] + H2O [cytosol] + sulfate [extracellular space] => ADP [cytosol] + H+ [cytosol] + phosphate [cytosol] + sulfate [cytosol]
   Genes: unknown genes and ERR1022408.contigs.RAST.CDS.1876

95. Thymidine Transport in via Proton Symport Reversible (THMDt2r)
   H+ [extracellular space] + Thymidine [extracellular space] <=> H+ [cytosol] + Thymidine [cytosol]

96. thiamine transport via ABC system (THMabc)
   ATP [cytosol] + H2O [cytosol] + Thiamin [extracellular space] => ADP [cytosol] + H+ [cytosol] + phosphate [cytosol] + Thiamin [cytosol]

97. trehalose transport via PEP:Pyr PTS (TREpts), EC 2.7.1.69
   Phosphoenolpyruvate [cytosol] + Trehalose [extracellular space] => Pyruvate [cytosol] + alpha,alpha-Trehalose 6-phosphate [cytosol]
   Genes: (ERR1022408.contigs.RAST.CDS.1630 or ERR1022408.contigs.RAST.CDS.1735) and (ERR1022408.contigs.RAST.CDS.1631 or ERR1022408.contigs.RAST.CDS.1771) and unknown genes

98. thiosulfate transport via ABC system (TSULabc), EC 3.6.3.25
   ATP [cytosol] + H2O [cytosol] + thiosulfate(2-) [extracellular space] => ADP [cytosol] + H+ [cytosol] + phosphate [cytosol] + thiosulfate(2-) [cytosol]
   Genes: ERR1022408.contigs.RAST.CDS.1876

99. uracil transport in via proton symport reversible (URAt2r)
   H+ [extracellular space] + uracil [extracellular space] <=> H+ [cytosol] + uracil [cytosol]
   Genes: ERR1022408.contigs.RAST.CDS.1306

100. L-valine transport via ABC system (VALabc)
   ATP [cytosol] + H2O [cytosol] + L-valine [extracellular space] => ADP [cytosol] + H+ [cytosol] + phosphate [cytosol] + L-valine [cytosol]
   Genes: ERR1022408.contigs.RAST.CDS.2206 or ERR1022408.contigs.RAST.CDS.2202 or ERR1022408.contigs.RAST.CDS.2204 or ERR1022408.contigs.RAST.CDS.2205 or ERR1022408.contigs.RAST.CDS.2203

101. D-xylose transport via ABC system (XYLabc)
   ATP [cytosol] + H2O [cytosol] + aldehydo-D-xylose [extracellular space] => ADP [cytosol] + H+ [cytosol] + phosphate [cytosol] + aldehydo-D-xylose [cytosol]

102. D-Xylose Reversible Transport (XYLt)
   aldehydo-D-xylose [extracellular space] <=> aldehydo-D-xylose [cytosol]
   Genes: ERR1022408.contigs.RAST.CDS.2514

103. Diffusion (r0871)
   Pyridoxal 5-phosphate [extracellular space] <=> Pyridoxal 5-phosphate [cytosol]

104. Active Transport (r1088)
   Citrate [extracellular space] + H+ [extracellular space] <=> Citrate [cytosol] + H+ [cytosol]

105. Major Facilitator(MFS) TCDB:2.A.1.14.6 (r2137)
   Chloride [extracellular space] <=> Chloride [cytosol]
   Genes: ERR1022408.contigs.RAST.CDS.626

106. Copper transport via ABC system (Cuabc), EC 3.6.3.4
   ATP [cytosol] + Cu2+ [extracellular space] + H2O [cytosol] => ADP [cytosol] + Cu2+ [cytosol] + H+ [cytosol] + phosphate [cytosol]
   Genes: ERR1022408.contigs.RAST.CDS.489 or ERR1022408.contigs.RAST.CDS.2231 or ERR1022408.contigs.RAST.CDS.2431 or ERR1022408.contigs.RAST.CDS.1348 or ERR1022408.contigs.RAST.CDS.1344

107. Copper export via ATPase (Cut1), EC 3.6.3, 3.6.3.4
   ATP [cytosol] + Cu2+ [cytosol] + H2O [cytosol] => ADP [cytosol] + Cu2+ [extracellular space] + H+ [cytosol] + phosphate [cytosol]
   Genes: ERR1022408.contigs.RAST.CDS.1344 or ERR1022408.contigs.RAST.CDS.2431 or ERR1022408.contigs.RAST.CDS.1348 or ERR1022408.contigs.RAST.CDS.2231 or ERR1022408.contigs.RAST.CDS.489

108. potassium transport via uniport reversible (facilitated diffusion) (Kt1r)
   potassium [extracellular space] <=> potassium [cytosol]

109. potassium proton antiporter irreversible (Kt3)
   H+ [extracellular space] + potassium [cytosol] => H+ [cytosol] + potassium [extracellular space]
   Genes: ERR1022408.contigs.RAST.CDS.1278 or ERR1022408.contigs.RAST.CDS.564 or (ERR1022408.contigs.RAST.CDS.565 or ERR1022408.contigs.RAST.CDS.1279)

110. Zinc transport out via antiport (ZN2t4)
   H+ [extracellular space] + potassium [extracellular space] + Zinc [cytosol] <=> H+ [cytosol] + potassium [cytosol] + Zinc [extracellular space]

111. magnesium transport via ABC system (MG2abc), EC 3.6.3.2
   ATP [cytosol] + H2O [cytosol] + magnesium [extracellular space] => ADP [cytosol] + H+ [cytosol] + magnesium [cytosol] + phosphate [cytosol]

112. magnesium transport in/out via permease (no H+) (MGt5)
   magnesium [cytosol] <=> magnesium [extracellular space]
   Genes: ERR1022408.contigs.RAST.CDS.1638

Genes: ERR1022408.contigs.RAST.CDS.1735, ERR1022408.contigs.RAST.CDS.1630, ERR1022408.contigs.RAST.CDS.1771, ERR1022408.contigs.RAST.CDS.1631, ERR1022408.contigs.RAST.CDS.2401, ERR1022408.contigs.RAST.CDS.2764, ERR1022408.contigs.RAST.CDS.1528, ERR1022408.contigs.RAST.CDS.1529, ERR1022408.contigs.RAST.CDS.2763, ERR1022408.contigs.RAST.CDS.2765, ERR1022408.contigs.RAST.CDS.134, ERR1022408.contigs.RAST.CDS.1527, ERR1022408.contigs.RAST.CDS.2682, ERR1022408.contigs.RAST.CDS.1556, ERR1022408.contigs.RAST.CDS.1344, ERR1022408.contigs.RAST.CDS.489, ERR1022408.contigs.RAST.CDS.2231, ERR1022408.contigs.RAST.CDS.1348, ERR1022408.contigs.RAST.CDS.1638, ERR1022408.contigs.RAST.CDS.2446, ERR1022408.contigs.RAST.CDS.2447, ERR1022408.contigs.RAST.CDS.2431, ERR1022408.contigs.RAST.CDS.864, ERR1022408.contigs.RAST.CDS.571, ERR1022408.contigs.RAST.CDS.318, ERR1022408.contigs.RAST.CDS.1632, ERR1022408.contigs.RAST.CDS.2504, ERR1022408.contigs.RAST.CDS.1000, ERR1022408.contigs.RAST.CDS.2206, ERR1022408.contigs.RAST.CDS.2202, ERR1022408.contigs.RAST.CDS.2204, ERR1022408.contigs.RAST.CDS.2205, ERR1022408.contigs.RAST.CDS.2203, ERR1022408.contigs.RAST.CDS.1278, ERR1022408.contigs.RAST.CDS.564, ERR1022408.contigs.RAST.CDS.565, ERR1022408.contigs.RAST.CDS.1279, ERR1022408.contigs.RAST.CDS.2313, ERR1022408.contigs.RAST.CDS.833, ERR1022408.contigs.RAST.CDS.832, ERR1022408.contigs.RAST.CDS.831, ERR1022408.contigs.RAST.CDS.834, ERR1022408.contigs.RAST.CDS.829, ERR1022408.contigs.RAST.CDS.1342, ERR1022408.contigs.RAST.CDS.2860, ERR1022408.contigs.RAST.CDS.1573, ERR1022408.contigs.RAST.CDS.2449, ERR1022408.contigs.RAST.CDS.747, ERR1022408.contigs.RAST.CDS.1876, ERR1022408.contigs.RAST.CDS.1306, ERR1022408.contigs.RAST.CDS.2514, ERR1022408.contigs.RAST.CDS.626